NT5076 (franciscozorrilla/melanie_screen_GEMs): Folate Metabolism
Organism: an organism or community that the file does not name
14 reactions and 15 genes.
The model file names no subsystems; reactions are grouped by the subsystem or pathway that their identifiers have in BiGG, VMH, KEGG or MetaCyc, so a group may be only a fragment of its pathway.

- ATP + Formate + 5,6,7,8-Tetrahydrofolate => 10-Formyltetrahydrofolate + ADP + Phosphate in the cytosol. Formate-tetrahydrofolate ligase (EC 6.3.4.3), encoded by NZ_AAXA02000014_1_7.
- H2O + 5,10-Methenyltetrahydrofolate <=> 10-Formyltetrahydrofolate + H+ in the cytosol. Methenyltetrahydrofolate cyclohydrolase (EC 3.5.4.9), encoded by NZ_AAXA02000015_1_54 or NZ_AAXA02000015_1_55.
- Glycolaldehyde + H2O + NAD+ => Glycolate + 2 H+ + NADH in the cytosol. Glycolaldehyde dehydrogenase (EC 1.2.1.21), encoded by NZ_AAXA02000016_1_8.
- Glycine + NAD+ + 5,6,7,8-Tetrahydrofolate => CO2 + 5,10-Methylenetetrahydrofolate + NADH + Ammonium in the cytosol. Glycine Cleavage System (EC 2.1.2.10), encoded by NZ_AAXA02000014_1_369 or (NZ_AAXA02000014_1_364 and NZ_AAXA02000014_1_366 and NZ_AAXA02000014_1_367) or (NZ_AAXA02000014_1_364 and NZ_AAXA02000014_1_365 and NZ_AAXA02000014_1_366 and NZ_AAXA02000014_1_367).
- 5,10-Methylenetetrahydrofolate + NADP+ <=> 5,10-Methenyltetrahydrofolate + NADPH in the cytosol. Methylenetetrahydrofolate dehydrogenase (NADP) (EC 1.5.1.5), encoded by NZ_AAXA02000015_1_54.
- H2O + 5,10-Methenyltetrahydrofolate => 5-Formyltetrahydrofolate + H+ in the cytosol. Tetrahydrofolate aminomethyltransferase (EC 2.1.2.10), encoded by NZ_AAXA02000010_1_125.
- 5-Formyltetrahydrofolate + H+ => H2O + 5,10-Methenyltetrahydrofolate in the cytosol. Aminomethyltransferase (EC 2.1.2.10), encoded by NZ_AAXA02000013_1_97.
- 2 H+ + 5,10-Methylenetetrahydrofolate + NADH => 5-Methyltetrahydrofolate + NAD+ in the cytosol. 5,10-methylenetetrahydrofolate reductase (NADH) (EC 1.5.1.20), encoded by NZ_AAXA02000003_1_37.
- H+ + 5,10-Methylenetetrahydrofolate + NADH => 5-Methyltetrahydrofolate + NAD+ in the cytosol. 5,10-methylenetetrahydrofolate reductase (NADH) (EC 1.5.1.20), encoded by NZ_AAXA02000003_1_37.
- 2 H+ + 5,10-Methylenetetrahydrofolate + NADPH => 5-Methyltetrahydrofolate + NADP+ in the cytosol. 5 10 methylenetetrahydrofolatereductase  NADPH (EC 1.5.1.20), encoded by NZ_AAXA02000003_1_37.
- ATP + 2 Amino 4 hydroxy 6 hydroxymethyl 7 8 dihydropteridine => AMP + H+ + 2 Amino 4 hydroxy 6 hydroxymethyl 7 8 dihydropteridine diphosphate C7H8N5O8P2 in the cytosol. 2-amino-4-hydroxy-6-hydroxymethyldihydropteridine diphosphokinase, encoded by NZ_AAXA02000014_1_280.
- 4-Aminobenzoate + 2 Amino 4 hydroxy 6 hydroxymethyl 7 8 dihydropteridine diphosphate C7H8N5O8P2 => Dihydropteroate + Diphosphate in the cytosol. Dihydropteroate synthase (EC 2.5.1.15), encoded by NZ_AAXA02000014_1_279.
- 7,8-Dihydrofolate + NADP+ <=> NADPH + Folate in the cytosol. Dihydrofolate reductase, encoded by NZ_AAXA02000010_1_69.
- NADPH + Folate => 7,8-Dihydrofolate + NADP+ in the cytosol. Folate reductase (EC 1.5.1.3), encoded by NZ_AAXA02000010_1_69.